m9-EX_glyc_e:5.0-deletion_Ar1_Ar2Context_Model (extrevaro/e-merlin), a genome-scale metabolic model of Escherichia coli str. K-12 substr. MG1655: subsystems with one or two reactions
The model file names no subsystems; reactions are grouped by the subsystem or pathway that their identifiers have in BiGG, VMH, KEGG or MetaCyc, so a group may be only a fragment of its pathway.

Benzoate degradation
- CoA + 3-Oxoadipyl-CoA => Acetyl-CoA + Succinyl-CoA in the cytosol. 3-oxoadipyl-CoA thiolase (EC 2.3.1.16, 2.3.1.174), encoded by paaJ.

Alternate Carbon
- Trans-Aconitate + S-Adenosyl-L-methionine => E-3-carboxy-2-pentenedioate 6-methyl ester + S-Adenosyl-L-homocysteine in the cytosol. Trans-aconitate methyltransferase (EC 2.1.1.144), encoded by tam.

Methylglyoxal Metabolism
- H+ + Methylglyoxal + NADPH => Acetol cytosol + NADP+ in the cytosol. Aldose reductase (methylglyoxal) (EC 1.1.1, 1.1.1.-), encoded by dkgB or yeaE or gpr or dkgA.
- H+ + Methylglyoxal + NADH => NAD+ + D-Lactaldehyde in the cytosol. D-Lactaldehyde:NAD+ 1-oxidoreductase (EC 1.1.1.78, 1.1.1.79), encoded by gldA.

ROS Detoxification
- 2 Hydrogen peroxide => 2 H2O + O2 in the cytosol. Catalase (EC 1.11.1.21, 1.11.1.6), encoded by katE or katG. Closed in the default model.
- 2 H+ + 2 Superoxide anion => Hydrogen peroxide + O2 in the cytosol. Superoxide dismutase (EC 1.15.1.1), encoded by sodB or sodA. Closed in the default model.

Glycine, serine and threonine metabolism
- Betaine aldehyde + H2O + NAD+ => Glycine betaine + 2 H+ + NADH in the cytosol. Betaine-aldehyde dehydrogenase (EC 1.2.1.8), encoded by betB.

Alternate Carbon and Nitrogen source, Amines and Polyamines Metabolism
- Betaine aldehyde + H2O + NADP+ => Glycine betaine + 2 H+ + NADPH in the cytosol. Betaine-aldehyde dehydrogenase (EC 1.2.1.8), encoded by betB.

Other Amino Acid Metabolism
- Choline C5H14NO + NAD+ => Betaine aldehyde + H+ + NADH in the cytosol. Choline dehydrogenase (EC 1.1.1, 1.1.1.1), encoded by betA.

Sulfite metabolism
- Hydrogen cyanide + Thiosulfate => H+ + Thiocyanate + Sulfite in the cytosol. Cyanide sulfurtransferase (EC 2.8.1.1), encoded by glpE.

Butanoate metabolism
- CO2 + H2O <=> H+ + Bicarbonate in the cytosol. HCO3 equilibration reaction (EC 4.2.1.1), encoded by can or cynT.

Glutathione metabolism
- 2 Reduced glutathione + Hydrogen peroxide => Oxidized glutathione + 2 H2O in the cytosol. Glutathione peridoxase (EC 1.11.1.9), encoded by btuE.

Selenoamino acid metabolism
- ATP C10H12N5O13P3 + H2O + Selenide => AMP C10H12N5O7P + Phosphate + Selenophosphate in the cytosol. Selenophosphate synthase (EC 2.7.9.3), encoded by selD.

Cofactor and Prosthetic Group Metabolism
- Hydrogen peroxide + Reduced thioredoxin => 2 H2O + Oxidized thioredoxin in the cytosol. Hydrogen peroxide reductase (thioredoxin) (EC 1.11.1.15, 1.11.1.16), encoded by btuE or (bcp and trxC) or (bcp and trxA).